Cardiolipin Biosynthesis CL(12:0/14:1(9Z)/16:1(9Z)/20:0) (PW006680)

Organism: Saccharomyces cerevisiae S288C
Source: YMDB

Proteins:
Probable 1-acyl-sn-glycerol-3-phosphate acyltransferase (SLC1, YDL052C, P33333); Glycerol-3-phosphate O-acyltransferase 1 (GPT1, YBL011W, P32784); Glycerol-3-phosphate O-acyltransferase 2 (GPT2, YKR067W, P36148); Lysophospholipid acyltransferase (ALE1, YOR175C, Q08548); CDP-diacylglycerol--glycerol-3-phosphate 3-phosphatidyltransferase (PGS1, YCL004W, P25578); Phosphatidate cytidylyltransferase (CDS1, YBR029C, P38221); Cardiolipin synthase (CRD1, YDL142C, Q07560); Lipase 5 (TGL5, YOR081C, Q12043); Lipase 4 (TGL4, YKR089C, P36165); Phosphatidylglycerophosphatase GEP4, mitochondrial (GEP4, YHR100C, P38812); Taz1p (N1NWI7); Cld1p (N1P9W4); Mitochondrial distribution and morphology protein 35 (MDM35, YKL053C-A, O60200); Mitochondrial distribution and morphology protein 10 (MDM10, YAL010C, P18409); Maintenance of mitochondrial morphology protein 1 (MMM1, YLL006W, P41800); Mitochondrial distribution and morphology protein 34 (MDM34, YGL219C, P53083); Phosphatidate cytidylyltransferase, mitochondrial (TAM41, YGR046W, P53230); Protein UPS1, mitochondrial (UPS1, YLR193C, Q05776); Lysophosphatidic acid:oleoyl-CoA acyltransferase 1 (LOA1, YPR139C, Q06508); Mitochondrial distribution and morphology protein 12 (MDM12, YOL009C, Q92328)

Metabolites:
Coenzyme A; Glycerol 3-phosphate; Pyrophosphate; LPA(16:0/0:0); Cytidine triphosphate; Palmityl-CoA; Dihydroxyacetone phosphate; Cytidine monophosphate; NADPH; NADP; hexadec-2-enoyl-CoA; palmitoyl-CoA; hydron; water; phosphate; PA(16:0/16:1(9Z)); CL(12:0/14:1(9Z)/16:1(9Z)/20:0); 1-MLCL(0:0/12:0/14:1(9Z)/16:1(9Z)); 2-MLCL(12:0/14:1(9Z)/16:1(9Z)/0:0); CDP-DG(12:0/14:1(9Z)); CDP-DG(16:1(9Z)/20:0); PA(12:0/14:1(9Z)); PGP(16:0/16:0); PG(16:0/16:0); Glycerone phosphate

Reactions of these enzymes among the pathway's metabolites:
1. PA(12:0/14:1(9Z)) + Hydrogen Ion + Cytidine triphosphate => Pyrophosphate + CDP-DG(12:0/14:1(9Z)); enzyme: Phosphatidate cytidylyltransferase (CDS1), Phosphatidate cytidylyltransferase, mitochondrial (TAM41)
2. CDP-DG(12:0/14:1(9Z)) + Glycerol 3-phosphate => PGP(16:0/16:0) + Hydrogen Ion + Cytidine monophosphate; enzyme: CDP-diacylglycerol--glycerol-3-phosphate 3-phosphatidyltransferase (PGS1)
3. PGP(16:0/16:0) + water => phosphate + PG(16:0/16:0); enzyme: Phosphatidylglycerophosphatase GEP4, mitochondrial (GEP4)
4. PG(16:0/16:0) + CDP-DG(16:1(9Z)/20:0) => Cytidine monophosphate + Hydrogen Ion + CL(12:0/14:1(9Z)/16:1(9Z)/20:0); enzyme: Cardiolipin synthase (CRD1)
5. CL(12:0/14:1(9Z)/16:1(9Z)/20:0) => 1-MLCL(0:0/12:0/14:1(9Z)/16:1(9Z)); enzyme: Cld1p (N1P9W4)
6. 2-MLCL(12:0/14:1(9Z)/16:1(9Z)/0:0) => CL(12:0/14:1(9Z)/16:1(9Z)/20:0); enzyme: Taz1p (N1NWI7)